Glyoxylate and dicarboxylate metabolism in Escherichia coli AI27
Subsystem of AGORA2 Escherichia coli AI27, a genome-scale metabolic model of Escherichia coli AI27, version 2.01. It holds 20 reactions and 42 genes.

1. 2-Hydroxy-3-oxoadipate glyoxylate-lyase (carboxylating) (2H3OGL)
   2-Hydroxy-3-oxoadipate + CO2 ⇌ 2-Oxoglutarate + glyoxylate + H+  (cytosol)
   Genes: ECAI27_RS17485

2. glyoxalate carboligase (GLXCL), EC 4.1.1.47
   2 glyoxylate + H+ → 2-Hydroxy-3-oxopropanoate + CO2  (cytosol)
   Genes: ECAI27_RS15855 or WP_001096878.1

3. hydroxypyruvate isomerase (HPYRI), EC 5.3.1.22
   3-hydroxypyruvate ⇌ 2-Hydroxy-3-oxopropanoate  (cytosol)
   Genes: WP_000943556.1 or ECAI27_RS15850 or ECAI27_RS12485

4. tartronate semialdehyde reductase irreversible (TRSAR)
   2-Hydroxy-3-oxopropanoate + H+ + NADH → D-glycerate + NAD+  (cytosol)
   Genes: (WP_001303675.1 or ECAI27_RS15845 or WP_000765839.1 or ECAI27_RS08910) or (ECAI27_RS08910 or ECAI27_RS15845 or WP_000765839.1 or WP_001303675.1)

5. Glycerate Kinase (GLYCK2), EC 2.7.1.165, 2.7.1.31
   ATP + D-glycerate → D-Glycerate 2-phosphate + ADP + H+  (cytosol)
   Genes: WP_000789751.1 or ECAI27_RS01605 or ECAI27_RS17630

6. tartronate semialdehyde reductase, NADP (TRSARry), EC 1.1.1.60
   2-Hydroxy-3-oxopropanoate + H+ + NADPH ⇌ D-glycerate + NADP+  (cytosol)
   Genes: (WP_001303675.1 or ECAI27_RS08910 or ECAI27_RS15845 or WP_000765839.1) or (ECAI27_RS08910 or WP_000765839.1 or ECAI27_RS15845 or WP_001303675.1)

7. Glyoxylate Oxidase (GLXO1)
   glyoxylate + H2O + NAD+ → 2 H+ + NADH + oxalate(2-)  (cytosol)
   Genes: WP_000115948.1 or WP_000153502.1 or WP_001075711.1 or WP_000183978.1

8. Glyoxylate synthase, reversible (GLXS), EC 2.3.3.9
   CoA + H+ + L-malate ⇌ Acetyl-CoA + glyoxylate + H2O  (cytosol)
   Genes: 1089445.3.268_45.peg or 1089445.3.3281_44.peg

9. Formate Dehydrogenase (FDH), EC 1.2.1.2
   Formate + NAD+ → CO2 + NADH  (cytosol)
   Genes: ECAI27_RS00345 or (ECAI27_RS03980 or ECAI27_RS03975) or ECAI27_RS00340 or ECAI27_RS12730 or (ECAI27_RS14525 or ECAI27_RS14530) or ECAI27_RS14540 or ECAI27_RS14535 or ECAI27_RS14520

10. Glycolaldehyde dehydrogenase (GCALDDr), EC 1.2.1.21
   glycolaldehyde + H2O + NAD+ ⇌ glycolate + 2 H+ + NADH  (cytosol)
   Genes: ECAI27_RS14870

11. Glycolate oxidase (GLYCTO1), EC 1.1.3.15
   glycolate + O2 → glyoxylate + Hydrogen peroxide  (cytosol)
   Genes: WP_000026117.1 or (ECAI27_RS20005 and unknown gene)

12. Glycolate oxidase (GLYCTO2), EC 1.1.3.15
   glycolate + Ubiquinone-8 → glyoxylate + Ubiquinol-8  (cytosol)
   Genes: ECAI27_RS19995 and ECAI27_RS20000 and ECAI27_RS20005

13. Glycolate oxidase (GLYCTO3), EC 1.1.3.15
   glycolate + Menaquinone 8 → glyoxylate + Menaquinol 8  (cytosol)
   Genes: ECAI27_RS19995 and ECAI27_RS20005 and ECAI27_RS20000

14. Glycolate oxidase (GLYCTO4), EC 1.1.3.15
   2-Demethylmenaquinone 8 + glycolate → 2-Demethylmenaquinol 8 + glyoxylate  (cytosol)
   Genes: ECAI27_RS20000 and ECAI27_RS20005 and ECAI27_RS19995

15. lacaldehyde reductase (S-propane-1,2-diol forming) (LCARS), EC 1.1.1.77
   H+ + (S)-lactaldehyde + NADH ⇌ (S)-propane-1,2-diol + NAD+  (cytosol)
   Genes: (WP_000013588.1 or ECAI27_RS12260) or (WP_000013588.1 or ECAI27_RS12260)

16. Phosphoglycolate Phosphatase (PGLYCP), EC 3.1.3.18
   2-phosphonatoglycolate(3-) + H2O → glycolate + phosphate  (cytosol)
   Genes: ECAI27_RS04515 or WP_000032688.1

17. (R,R)-tartrate carboxy-lyase (D-glycerate-forming), irreversible (TARCGLYLi)
   H+ + L-tartrate → CO2 + D-glycerate  (cytosol)
   Genes: ECAI27_RS04945 and ECAI27_RS04945

18. L(+)-tartrate dehydratase (TARTD), EC 4.2.1.32
   L-tartrate → H2O + Oxaloacetate  (cytosol)
   Genes: ECAI27_RS09340 or ECAI27_RS09335

19. tartrate dehydrogenase (TARTRDH), EC 1.1.1.93
   NAD+ + L-tartrate ⇌ H+ + NADH + Oxaloglycolate  (cytosol)
   Genes: (ECAI27_RS04945 and ECAI27_RS04945) or (WP_000978509.1 or ECAI27_RS04945)

20. meso-Tartaric acid:NAD+ oxidoreductase (TARTRDH2), EC 1.1.1.93
   NAD+ + meso-Tartrate ⇌ H+ + NADH + Oxaloglycolate  (cytosol)
   Genes: (ECAI27_RS04945 and ECAI27_RS04945) or (WP_000978509.1 or ECAI27_RS04945)

Genes: ECAI27_RS17485, ECAI27_RS00345, ECAI27_RS03980, ECAI27_RS03975, ECAI27_RS00340, ECAI27_RS12730, ECAI27_RS14525, ECAI27_RS14530, ECAI27_RS14540, ECAI27_RS14535, ECAI27_RS14520, ECAI27_RS14870, ECAI27_RS15855, WP_001096878.1, WP_000115948.1, WP_000153502.1, WP_001075711.1, WP_000183978.1, 1089445.3.268_45.peg, 1089445.3.3281_44.peg, WP_000789751.1, ECAI27_RS01605, ECAI27_RS17630, WP_000026117.1, ECAI27_RS20005, ECAI27_RS19995, ECAI27_RS20000, WP_000943556.1, ECAI27_RS15850, ECAI27_RS12485, WP_000013588.1, ECAI27_RS12260, ECAI27_RS04515, WP_000032688.1, ECAI27_RS04945, ECAI27_RS09340, ECAI27_RS09335, WP_000978509.1, WP_001303675.1, ECAI27_RS15845, WP_000765839.1, ECAI27_RS08910